AGORA2 Streptococcus agalactiae FSL S3 277: Cell wall biosynthesis
Organism: Streptococcus agalactiae FSL S3 277
59 reactions and 29 genes.

1. R07384
   CMP + 2 H+ + Plasmenylethanolamine ⇌ 1-Alkenyl-2-acylglycerol + CDP-ethanolamine(1-)  (cytosol)
   Genes: SAG0021_RS118980 or WP_000480022.1

2. CDP-glycerol polyglycerophosphate glycerophosphotransferase
   N-Acetyl-beta-D-mannosaminyl-1,4-N-acetyl-D- glucosaminyldiphosphoundecaprenol + 45 CDPglycerol ⇌ 45 CMP + 45 H+ + Prenol-45n teichoic acid  (cytosol)

3. D-alanine-polyphosphoribitol ligase
   45 D-alanine + 45 ATP + Prenol-45n teichoic acid → 45 AMP + 45 H2O + 45 Diphosphate + Prenol-45n teichoic acid-alanine substituted  (cytosol)
   Genes: SAG0021_RS115630 and (SAG0021_RS115635 or dltC) and SAG0021_RS115645 and SAG0021_RS115640

4. Teichoic acid D-alanine substituted export
   Peptidoglycan polymer (n-1 subunits) + Prenol-45n teichoic acid-alanine substituted ⇌ glycerol teichoic acid (n=45), linked, D-ala substituted + Undecaprenyl phosphate  (cytosol)

5. UDP-N-acetylglucosamine:undecaprenylphosphate N-acetylglucosamine -1-phosphate transferase, EC 2.7.8.33
   UDP-N-acetyl-alpha-D-glucosamine(2-) + Undecaprenyl phosphate → UMP + Undecaprenyl diphospho N-acetyl-glucosamine  (cytosol)
   Genes: SAG0021_RS114935

6. Minor teichoic acid synthesis (n=30)
   H2O + 30 UDP-N-acetyl-D-galactosamine(2-) + 30 UDPglucose ⇌ minor teichoic acid (acetylgalactosamine glucose phosphate, n=30) + 30 UDP + 30 UMP  (cytosol)

7. phospho-N-acetylmuramoyl-pentapeptide-transferase (gamma-glutamate), EC 2.7.8.13
   UDP-N-acetylmuramoyl-L-alanyl-gamma-D-glutamyl-L-lysyl-D-alanyl-D-alanine + Undecaprenyl phosphate → Undecaprenyl-diphospho-N-acetylmuramoyl-L-alanyl-gamma-D-glutamyl-L-lysyl-D-alanyl-D-alanine + UMP  (cytosol)
   Genes: SAG0021_RS118980 or WP_000480022.1

8. phospho-N-acetylmuramoyl-pentapeptide-transferase (meso-2,6-diaminopimelate), EC 2.7.8.13
   Undecaprenyl phosphate + UDP-N-acetylmuramoyl-L-alanyl-D-glutamyl-meso-2,6-diaminopimeloyl-D-alanyl-D-alanine → Undecaprenyl-diphospho-N-acetylmuramoyl-L-alanyl-D-glutamyl-meso-2,6-diaminopimeloyl-D-alanyl-D-alanine + UMP  (cytosol)
   Genes: WP_000480022.1 or SAG0021_RS118980

9. UDP-N-acetylglucosamine-N-acetylmuramyl-(pentapeptide)pyrophosphoryl-undecaprenol N-acetylglucosamine transferase, EC 2.4.1.227
   UDP-N-acetyl-alpha-D-glucosamine(2-) + Undecaprenyl-diphospho-N-acetylmuramoyl-L-alanyl-D-glutamyl-meso-2,6-diaminopimeloyl-D-alanyl-D-alanine → H+ + Undecaprenyl-diphospho-N-acetylmuramoyl-(N-acetylglucosamine)-L-ala-D-glu-meso-2,6-diaminopimeloyl-D-ala-D-ala + UDP  (cytosol)

10. glutamine synthetase (uaagmda), EC 6.3.1.2
   ATP + Ammonium + Undecaprenyl-diphospho-N-acetylmuramoyl-(N-acetylglucosamine)-L-ala-D-glu-meso-2,6-diaminopimeloyl-D-ala-D-ala → ADP + H+ + phosphate + Undecaprenyl-diphospho-N-acetylmuramoyl-(N-acetylglucosamine)-L-alanyl-D-glutaminyl-meso-2,6-diaminopimeloyl-D-alanyl-D-alanine  (cytosol)
   Genes: SAG0021_RS113680

11. Peptidoglycan subunit synthesis
   Peptidoglycan polymer (n-1 subunits) + H+ + Undecaprenyl-diphospho-N-acetylmuramoyl-(N-acetylglucosamine)-L-ala-D-glu-meso-2,6-diaminopimeloyl-D-ala-D-ala → Peptidoglycan polymer (n subunits) + CO2 + Undecaprenyl diphosphate  (cytosol)
   Genes: SAG0021_RS114215 or SAG0021_RS121270 or SAG0021_RS123215

12. undecaprenyl-diphosphatase, EC 3.6.1.27
   H2O + Undecaprenyl diphosphate → H+ + phosphate + Undecaprenyl phosphate  (cytosol)
   Genes: WP_000905327.1 or SAG0021_RS114945

13. Teichoic acid glucose substituted export
   Peptidoglycan polymer (n-1 subunits) + Prenol-45n teichoic acid-glucose substituted ⇌ glycerol teichoic acid (n=45), linked, glucose substituted + Undecaprenyl phosphate  (cytosol)

14. Teichoic acid unsubstituted export
   Peptidoglycan polymer (n-1 subunits) + Prenol-45n teichoic acid ⇌ glycerol teichoic acid (n=45), linked, unsubstituted + Undecaprenyl phosphate  (cytosol)

15. Polyglycerol-phosphate alpha-glucosyltransferase
   Prenol-45n teichoic acid + 45 UDPglucose ⇌ 45 H+ + Prenol-45n teichoic acid-glucose substituted + 45 UDP  (cytosol)

16. Ethanolamine ammonia-lyase, EC 4.3.1.7
   Ethanolamine → Acetaldehyde + Ammonium  (cytosol)
   Genes: SAG0021_RS122000 or WP_000572889.1

17. glucosamine-1-phosphate N-acetyltransferase, EC 2.3.1.157
   Acetyl-CoA + D-Glucosamine 1-phosphate → N-Acetyl-D-glucosamine 1-phosphate + CoA + H+  (cytosol)
   Genes: 1154781.3.485_5_4.peg

18. glutamine synthetase (uaaAgld), EC 6.3.1.2
   ATP + Ammonium + Undecaprenyl-diphospho-N-acetylmuramoyl-(N-acetylglucosamine)-L-alanyl-D-glutamyl-L-lysyl-D-alanyl-D-alanine → ADP + H+ + phosphate + Undecaprenyl-diphospho-N-acetylmuramoyl-(N-acetylglucosamine)-L-alanyl-D-glutaminyl-L-lysyl-D-alanyl-D-alanine  (cytosol)
   Genes: SAG0021_RS113680

19. glutamine synthetase (uaaGgla), EC 6.3.1.2
   ATP + Ammonium + Undecaprenyl-diphospho-N-acetylmuramoyl-(N-acetylglucosamine)-L-alanyl-gamma-D-glutamyl-L-lysyl-D-alanyl-D-alanine → ADP + H+ + phosphate + Undecaprenyl-diphospho-N-acetylmuramoyl-(N-acetylglucosamine)-L-alanyl-D-isoglutaminyl-L-lysyl-D-alanyl-D-alanine  (cytosol)
   Genes: SAG0021_RS113680

20. Hexadecanoyl(palmitoyl)-glycerol-3-phosphate O-acyltransferase
   Glycerol 3-phosphate + fa6coa,Iso-C16:0 CoA Isohexadecanoyl-CoA ⇌ 1-hexadecanoyl-sn-glycerol 3-phosphate + CoA  (cytosol)
   Genes: WP_001021322.1 or (SAG0021_RS115180 and SAG0021_RS122125)

21. isoheptadecanoyl-UDP-glucosyltransferase (monoglucosyl)
   1,2-Diisoheptadecanoyl-sn-glycerol + UDPglucose ⇌ H+ + Monoglucosyl-1,2 diisoheptadecanoylglycerol + UDP  (cytosol)

22. isoheptadecanoyl-UDP-glucosyltransferase (diglucosyl)
   Monoglucosyl-1,2 diisoheptadecanoylglycerol + UDPglucose ⇌ Diglucosyl-1,2 diisoheptadecanoylglycerol + H+ + UDP  (cytosol)

23. isoheptadecanoyl-lipoteichoic acid synthesis (n=24), linked, unsubstituted, EC 2.7.8.12
   24 CDPglycerol + Diglucosyl-1,2 diisoheptadecanoylglycerol ⇌ 24 CMP + 24 H+ + Isoheptadecanoyllipoteichoic acid (n=24), linked, unsubstituted  (cytosol)

24. Isoheptadecanoyl-lipoteichoic acid synthesis n=24 linked glucose substituted
   Isoheptadecanoyllipoteichoic acid (n=24), linked, unsubstituted + 24 UDPglucose ⇌ 24 H+ + Isoheptadecanoyllipoteichoic acid (n=24), linked, glucose substituted + 24 UDP  (cytosol)

25. Isoheptadecanoyl-lipoteichoic acid synthesis n=24 unlinked D-alanine substituted
   24 D-alanine + 24 ATP + Isoheptadecanoyllipoteichoic acid (n=24), linked, unsubstituted → 24 AMP + 24 H2O + Isoheptadecanoyllipoteichoic acid (n=24), linked, D-alanine substituted + 24 Diphosphate  (cytosol)
   Genes: SAG0021_RS115630

26. isoheptadecanoyl-lipoteichoic acid synthesis (n=24), linked, N-acetylglucosamine substituted, EC 2.7.8.-
   Isoheptadecanoyllipoteichoic acid (n=24), linked, unsubstituted + 24 UDP-N-acetyl-alpha-D-glucosamine(2-) ⇌ 24 H+ + Isoheptadecanoyllipoteichoic acid (n=24), linked, N-acetyl-D-glucosamine + 24 UDP  (cytosol)
   Genes: SAG0021_RS114935

27. phosphoglucosamine mutase, EC 5.4.2.10
   D-Glucosamine 1-phosphate ⇌ D-Glucosamine 6-phosphate  (cytosol)
   Genes: 1154781.3.1874_3.peg

28. Stearoyl-glycerol-3-phosphate O-acyltransferase
   Glycerol 3-phosphate + Stearoyl-CoA (n-C18:0CoA) → 1-octadecanoyl-sn-glycerol 3-phosphate + CoA  (cytosol)
   Genes: WP_001021322.1 or (SAG0021_RS122125 and SAG0021_RS115180)

29. Stearoyl-UDP-glucosyltransferase monoglucosyl
   1,2-Diacyl-sn-glycerol (dioctadecanoyl, n-C18:0) + UDPglucose → H+ + Monoglucosyl-1,2 distearoylglycerol + UDP  (cytosol)

30. Stearoyl-UDP-glucosyltransferase diglucosyl
   Monoglucosyl-1,2 distearoylglycerol + UDPglucose → Diglucosyl-1,2 distearoylglycerol + H+ + UDP  (cytosol)

31. stearoyl-lipoteichoic acid synthesis (n=24), linked, unsubstituted, EC 2.7.8.12
   24 CDPglycerol + Diglucosyl-1,2 distearoylglycerol ⇌ 24 CMP + 24 H+ + Stearoyllipoteichoic acid (n=24), linked, unsubstituted  (cytosol)

32. Stearoyl-lipoteichoic acsd synthesis n=24 linked glucose substituted
   Stearoyllipoteichoic acid (n=24), linked, unsubstituted + 24 UDPglucose ⇌ 24 H+ + Stearoyllipoteichoic acid (n=24), linked, glucose substituted + 24 UDP  (cytosol)

33. Stearoyl-lipoteichoic acid synthesis n=24 unlinked D-alanine substituted
   24 D-alanine + 24 ATP + Stearoyllipoteichoic acid (n=24), linked, unsubstituted → 24 AMP + 24 H2O + 24 Diphosphate + Stearoyllipoteichoic acid (n=24), linked, D-alanine substituted  (cytosol)
   Genes: SAG0021_RS115630

34. stearoyl-lipoteichoic acid synthesis (n=24), linked, N-acetylglucosamine substituted, EC 2.7.8.-
   Stearoyllipoteichoic acid (n=24), linked, unsubstituted + 24 UDP-N-acetyl-alpha-D-glucosamine(2-) ⇌ 24 H+ + Stearoyllipoteichoic acid (n=24), linked, N-acetyl-D-glucosamine + 24 UDP  (cytosol)
   Genes: SAG0021_RS114935

35. Tetradecanoyl-CoA(myristoyl)-glycerol-3-phosphate O-acyltransferase
   Glycerol 3-phosphate + Tetradecanoyl-CoA (n-C14:0CoA) ⇌ 1-tetradecanoyl-sn-glycerol 3-phosphate + CoA  (cytosol)
   Genes: WP_001021322.1 or (SAG0021_RS115180 and SAG0021_RS122125)

36. DTDP-4-Dehydrorhamnose 3, 5-Epimerase, EC 5.1.3.13
   dTDP-4-dehydro-6-deoxy-alpha-D-glucose(2-) → dTDP-4-dehydro-6-deoxy-L-mannose(2-)  (cytosol)
   Genes: WP_000139158.1 or SAG0021_RS116255

37. anteisoheptadecanoyl-lipoteichoic acid synthesis (n=24), linked, unsubstituted, EC 2.7.8.12
   24 CDPglycerol + Diglucosyl-1,2 dianteisoheptadecanoylglycerol ⇌ Anteisoheptadecanoyllipoteichoic acid (n=24), linked, unsubstituted + 24 CMP + 24 H+  (cytosol)

38. Anteisoheptadecanoyl-lipoteichoic acid synthesis n=24 linked glucose substituted
   Anteisoheptadecanoyllipoteichoic acid (n=24), linked, unsubstituted + 24 UDPglucose ⇌ Anteisoheptadecanoyllipoteichoic acid (n=24), linked, glucose substituted + 24 H+ + 24 UDP  (cytosol)

39. Anteisoheptadecanoyl-lipoteichoic acid synthesis n=24 unlinked D-alanine substituted
   Anteisoheptadecanoyllipoteichoic acid (n=24), linked, unsubstituted + 24 D-alanine + 24 ATP → Anteisoheptadecanoyllipoteichoic acid (n=24), linked, D-alanine substituted + 24 AMP + 24 H2O + 24 Diphosphate  (cytosol)
   Genes: SAG0021_RS115630

40. anteisoheptadecanoyl-lipoteichoic acid synthesis (n=24), linked, N-acetylglucosamine substituted, EC 2.7.8.-
   Anteisoheptadecanoyllipoteichoic acid (n=24), linked, unsubstituted + 24 UDP-N-acetyl-alpha-D-glucosamine(2-) ⇌ Anteisoheptadecanoyllipoteichoic acid (n=24), linked, N-acetyl-D-glucosamine + 24 H+ + 24 UDP  (cytosol)
   Genes: SAG0021_RS114935

41. Myristoyl-lipoteichoic acid synthesis n=24 unlinked D-alanine substituted
   24 D-alanine + 24 ATP + Myristoyllipoteichoic acid (n=24), linked, unsubstituted → 24 AMP + 24 H2O + Myristoyllipoteichoic acid (n=24), linked, D-alanine substituted + 24 Diphosphate  (cytosol)
   Genes: SAG0021_RS115630

42. Palmitoyl-lipoteichoic acid synthesis n=24 unlinked D-alanine substituted
   24 D-alanine + 24 ATP + Palmitoyllipoteichoic acid (n=24), linked, unsubstituted → 24 AMP + 24 H2O + Palmitoyllipoteichoic acid (n=24), linked, D-alanine substituted + 24 Diphosphate  (cytosol)
   Genes: SAG0021_RS115630

43. Anteisopentadecanoyl-lipoteichoic acid synthesis n=24 unlinked D-alanine substituted
   Anteisopentadecanoyllipoteichoic acid (n=24), linked, unsubstituted + 24 D-alanine + 24 ATP → Anteisopentadecanoyllipoteichoic acid (n=24), linked, D-alanine substituted + 24 AMP + 24 H2O + 24 Diphosphate  (cytosol)
   Genes: SAG0021_RS115630

44. Isotetradecanoyl-lipoteichoic acid synthesis n=24 unlinked D-alanine substituted
   24 D-alanine + 24 ATP + Isotetradecanoyllipoteichoic acid (n=24), linked, unsubstituted → 24 AMP + 24 H2O + Isotetradecanoyllipoteichoic acid (n=24), linked, D-alanine substituted + 24 Diphosphate  (cytosol)
   Genes: SAG0021_RS115630

45. Isopentadecanoyl-lipoteichoic acid synthesis n=24 unlinked D-alanine substituted
   24 D-alanine + 24 ATP + Isopentadecanoyllipoteichoic acid (n=24), linked, unsubstituted → 24 AMP + 24 H2O + Isopentadecanoyllipoteichoic acid (n=24), linked, D-alanine substituted + 24 Diphosphate  (cytosol)
   Genes: SAG0021_RS115630

46. Isohexadecanoyl-lipoteichoic acid synthesis n=24 unlinked D-alanine substituted
   24 D-alanine + 24 ATP + Isohexadecanoyllipoteichoic acid (n=24), linked, unsubstituted → 24 AMP + 24 H2O + Isohexadecanoyllipoteichoic acid (n=24), linked, D-alanine substituted + 24 Diphosphate  (cytosol)
   Genes: SAG0021_RS115630

47. myristoyl-lipoteichoic acid synthesis (n=24), linked, N-acetylglucosamine substituted, EC 2.7.8.-
   Myristoyllipoteichoic acid (n=24), linked, unsubstituted + 24 UDP-N-acetyl-alpha-D-glucosamine(2-) ⇌ 24 H+ + Myristoyllipoteichoic acid (n=24), linked, N-acetyl-D-glucosamine + 24 UDP  (cytosol)
   Genes: SAG0021_RS114935

48. palmitoyl-lipoteichoic acid synthesis (n=24), linked, N-acetylglucosamine substituted, EC 2.7.8.-
   Palmitoyllipoteichoic acid (n=24), linked, unsubstituted + 24 UDP-N-acetyl-alpha-D-glucosamine(2-) ⇌ 24 H+ + Palmitoyllipoteichoic acid (n=24), linked, N-acetyl-D-glucosamine + 24 UDP  (cytosol)
   Genes: SAG0021_RS114935

49. anteisopentadecanoyl-lipoteichoic acid synthesis (n=24), linked, N-acetylglucosamine substituted, EC 2.7.8.-
   Anteisopentadecanoyllipoteichoic acid (n=24), linked, unsubstituted + 24 UDP-N-acetyl-alpha-D-glucosamine(2-) ⇌ Anteisopentadecanoyllipoteichoic acid (n=24), linked, N-acetyl-D-glucosamine + 24 H+ + 24 UDP  (cytosol)
   Genes: SAG0021_RS114935

50. isotetradecanoyl-lipoteichoic acid synthesis (n=24), linked, N-acetylglucosamine substituted, EC 2.7.8.-
   Isotetradecanoyllipoteichoic acid (n=24), linked, unsubstituted + 24 UDP-N-acetyl-alpha-D-glucosamine(2-) ⇌ 24 H+ + Isotetradecanoyllipoteichoic acid (n=24), linked, N-acetyl-D-glucosamine + 24 UDP  (cytosol)
   Genes: SAG0021_RS114935

51. isopentadecanoyl-lipoteichoic acid synthesis (n=24), linked, N-acetylglucosamine substituted, EC 2.7.8.-
   Isopentadecanoyllipoteichoic acid (n=24), linked, unsubstituted + 24 UDP-N-acetyl-alpha-D-glucosamine(2-) ⇌ 24 H+ + Isopentadecanoyllipoteichoic acid (n=24), linked, N-acetyl-D-glucosamine + 24 UDP  (cytosol)
   Genes: SAG0021_RS114935

52. isohexadecanoyl-lipoteichoic acid synthesis (n=24), linked, N-acetylglucosamine substituted, EC 2.7.8.-
   Isohexadecanoyllipoteichoic acid (n=24), linked, unsubstituted + 24 UDP-N-acetyl-alpha-D-glucosamine(2-) ⇌ 24 H+ + Isohexadecanoyllipoteichoic acid (n=24), linked, N-acetyl-D-glucosamine + 24 UDP  (cytosol)
   Genes: SAG0021_RS114935

53. UDP-N-acetylenolpyruvoylglucosamine reductase, EC 1.1.1.158
   H+ + NADPH + UDP-N-acetyl-3-O-(1-carboxyvinyl)-D-glucosamine → NADP+ + UDP-N-acetylmuramate  (cytosol)
   Genes: murB or SAG0021_RS114825

54. UDP-N-acetylmuramoyl-L-alanine synthetase, EC 6.3.2.8
   L-alanine + ATP + UDP-N-acetylmuramate → ADP + H+ + phosphate + UDP-N-acetylmuramoyl-L-alanine  (cytosol)
   Genes: SAG0021_RS115525

55. UDP-N-acetylmuramoyl-L-alanyl-D-glutamate synthetase, EC 6.3.2.9
   ATP + D-Glutamate + UDP-N-acetylmuramoyl-L-alanine → ADP + H+ + phosphate + UDP-N-acetylmuramoyl-L-alanyl-D-glutamate  (cytosol)

56. UDP-N-acetylmuramoyl-L-alanyl-D-glutamate:L-lysine ligase
   ATP + L-lysine + UDP-N-acetylmuramoyl-L-alanyl-D-glutamate ⇌ ADP + H+ + phosphate + UDP-N-acetylmuramoyl-L-alanyl-alpha-D-glutamyl-L-lysine  (cytosol)
   Genes: SAG0021_RS121510 or WP_000412415.1

57. UDP-N-acetylmuramoyl-L-alanyl-D-glutamyl-meso-2,6-diaminopimelate synthetase, EC 6.3.2.13
   meso-2,6-Diaminoheptanedioate + ATP + UDP-N-acetylmuramoyl-L-alanyl-D-glutamate → ADP + H+ + phosphate + UDP-N-acetylmuramoyl-L-alanyl-D-gamma-glutamyl-meso-2,6-diaminopimelate  (cytosol)

58. UDP-N-acetylmuramoyl-L-alanyl-D-glutamyl-meso-2,6-diaminopimeloyl-D-alanyl-D-alanine synthetase, EC 6.3.2.15
   D-Alanyl-D-alanine + ATP + UDP-N-acetylmuramoyl-L-alanyl-D-gamma-glutamyl-meso-2,6-diaminopimelate → ADP + H+ + phosphate + UDP-N-acetylmuramoyl-L-alanyl-D-glutamyl-meso-2,6-diaminopimeloyl-D-alanyl-D-alanine  (cytosol)

59. Undecaprenyl diphosphate synthase, EC 2.5.1.31
   Farnesyl diphosphate + 8 Isopentenyl diphosphate → 8 Diphosphate + Undecaprenyl diphosphate  (cytosol)
   Genes: SAG0021_RS119855